Pichia stipitis (Fxe/biomodels): Fatty acid biosynthesis
Organism: Scheffersomyces stipitis
83 reactions.

1. (3R)-3-Hydroxybutanoyl-[acyl-carrier protein]:NADP+ oxidoreductase
   NADP+ + (3R)-3-Hydroxybutanoyl-[acyl-carrier protein] <=> H+ + NADPH + Acetoacetyl-[acp]  (cytosol)

2. (3R)-3-Hydroxyoctanoyl-[acyl-carrier-protein]:NADP+ oxidoreductase
   NADP+ + (3R)-3-Hydroxyoctanoyl-[acyl-carrier protein] <=> H+ + NADPH + 3-Oxooctanoyl-[acp]  (cytosol)

3. (3R)-3-Hydroxydecanoyl-[acyl-carrier-protein]:NADP+ oxidoreductase
   NADP+ + (3R)-3-Hydroxydecanoyl-[acyl-carrier protein] <=> NADPH + 3-Oxodecanoyl-[acp]  (cytosol)

4. (3R)-3-Hydroxydodecanoyl-[acyl-carrier-protein]:NADP+ oxidoreductase
   NADP+ + (R)-3-Hydroxydodecanoyl-[acp] <=> H+ + NADPH + 3-Oxododecanoyl-[acp]  (cytosol)

5. (3R)-3-Hydroxytetradecanoyl-[acyl-carrier-protein]:NADP+
   NADP+ + (3R)-3-Hydroxytetradecanoyl-[acyl-carrier protein] <=> H+ + NADPH + 3-Oxotetradecanoyl-[acp]  (cytosol)

6. (3R)-3-Hydroxypalmitoyl-[acyl-carrier-protein]:NADP+ oxidoreductase
   NADP+ + (3R)-3-Hydroxypalmitoyl-[acyl-carrier protein] <=> H+ + NADPH + 3-Oxohexadecanoyl-[acp]  (cytosol)

7. (3R)-3-Hydroxybutanoyl-[acyl-carrier protein]:NADP+ oxidoreductase
   NADP+ + (3R)-3-Hydroxybutanoyl-[acyl-carrier protein] <=> H+ + NADPH + Acetoacetyl-[acp]  (mitochondria)

8. (3R)-3-Hydroxydecanoyl-[acyl-carrier-protein]:NADP+ oxidoreductase
   NADP+ + (3R)-3-Hydroxydecanoyl-[acyl-carrier protein] <=> NADPH + 3-Oxodecanoyl-[acp]  (mitochondria)

9. (3R)-3-Hydroxyoctanoyl-[acyl-carrier-protein]:NADP+ oxidoreductase
   NADP+ + (3R)-3-Hydroxyoctanoyl-[acyl-carrier protein] <=> H+ + NADPH + 3-Oxooctanoyl-[acp]  (mitochondria)

10. (3R)-3-Hydroxypalmitoyl-[acyl-carrier-protein]:NADP+ oxidoreductase
   NADP+ + (3R)-3-Hydroxypalmitoyl-[acyl-carrier protein] <=> H+ + NADPH + 3-Oxohexadecanoyl-[acp]  (mitochondria)

11. (3R)-3-Hydroxytetradecanoyl-[acyl-carrier-protein]:NADP+
   NADP+ + (3R)-3-Hydroxytetradecanoyl-[acyl-carrier protein] <=> H+ + NADPH + 3-Oxotetradecanoyl-[acp]  (mitochondria)

12. (3R)-3-Hydroxyhexanoyl-[acyl-carrier-protein]:NADP+ oxidoreductase
   NADP+ + (R)-3-Hydroxyhexanoyl-[acp] <=> H+ + NADPH + 3-Oxohexanoyl-[acp]  (mitochondria)

13. (3R)-3-Hydroxydodecanoyl-[acyl-carrier-protein]:NADP+ oxidoreductase
   NADP+ + (R)-3-Hydroxydodecanoyl-[acp] <=> H+ + NADPH + 3-Oxododecanoyl-[acp]  (mitochondria)

14. (3R)-3-Hydroxyhexanoyl-[acyl-carrier-protein]:NADP+ oxidoreductase
   NADP+ + (R)-3-Hydroxyhexanoyl-[acp] <=> H+ + NADPH + 3-Oxohexanoyl-[acp]  (cytosol)

15. Hexanoyl-[acyl-carrier protein]:malonyl-CoA
   NADP+ + Hexanoyl-[acp] <=> H+ + NADPH + trans-Hex-2-enoyl-[acp]  (cytosol)

16. Octanoyl-[acyl-carrier protein]:malonyl-CoA
   NADP+ + Octanoyl-[acp] <=> H+ + NADPH + trans-Oct-2-enoyl-[acp]  (cytosol)

17. Decanoyl-[acyl-carrier protein]:malonyl-CoA
   NADP+ + Decanoyl-[acp] <=> H+ + NADPH + trans-Dec-2-enoyl-[acp]  (cytosol)

18. Dodecanoyl-[acyl-carrier protein]:malonyl-CoA
   NADP+ + Dodecanoyl-[acyl-carrier protein] <=> H+ + NADPH + trans-Dodec-2-enoyl-[acp]  (cytosol)

19. Tetradecanoyl-[acyl-carrier protein]:malonyl-CoA
   NADP+ + Tetradecanoyl-[acp] <=> H+ + NADPH + trans-Tetradec-2-enoyl-[acp]  (cytosol)

20. Hexadecanoyl-[acyl-carrier protein]:malonyl-CoA
   NADP+ + Hexadecanoyl-[acp] <=> H+ + NADPH + trans-Hexadec-2-enoyl-[acp]  (cytosol)

21. Butyryl-[acyl-carrier protein]:malonyl-CoA
   NADP+ + Butyryl-[acp] <=> H+ + NADPH + But-2-enoyl-[acyl-carrier protein]  (mitochondria)

22. Dodecanoyl-[acyl-carrier protein]:malonyl-CoA
   NADP+ + Dodecanoyl-[acyl-carrier protein] <=> H+ + NADPH + trans-Dodec-2-enoyl-[acp]  (mitochondria)

23. Hexanoyl-[acyl-carrier protein]:malonyl-CoA
   NADP+ + Hexanoyl-[acp] <=> H+ + NADPH + trans-Hex-2-enoyl-[acp]  (mitochondria)

24. Octanoyl-[acyl-carrier protein]:malonyl-CoA
   NADP+ + Octanoyl-[acp] <=> H+ + NADPH + trans-Oct-2-enoyl-[acp]  (mitochondria)

25. Decanoyl-[acyl-carrier protein]:malonyl-CoA
   NADP+ + Decanoyl-[acp] <=> H+ + NADPH + trans-Dec-2-enoyl-[acp]  (mitochondria)

26. Tetradecanoyl-[acyl-carrier protein]:malonyl-CoA
   NADP+ + Tetradecanoyl-[acp] <=> H+ + NADPH + trans-Tetradec-2-enoyl-[acp]  (mitochondria)

27. Hexadecanoyl-[acyl-carrier protein]:malonyl-CoA
   NADP+ + Hexadecanoyl-[acp] <=> H+ + NADPH + trans-Hexadec-2-enoyl-[acp]  (mitochondria)

28. Butyryl-[acyl-carrier protein]:malonyl-CoA
   NADP+ + Butyryl-[acp] <=> H+ + NADPH + But-2-enoyl-[acyl-carrier protein]  (cytosol)

29. Dodecanoyl-[acyl-carrier-protein] hydrolase
   H2O + Dodecanoyl-[acyl-carrier protein] => Acyl-carrier protein + Dodecanoic acid  (cytosol)

30. acetyl-CoA:[acyl-carrier-protein] S-acetyltransferase
   Acetyl-CoA + Acyl-carrier protein => CoA + Acetyl-[acyl-carrier protein]  (cytosol)

31. Acyl-[acyl-carrier-protein]:malonyl-[acyl-carrier-protein]
   Acetyl-[acyl-carrier protein] + Malonyl-[acyl-carrier protein] => CO2 + Acyl-carrier protein + Acetoacetyl-[acp]  (cytosol)

32. Malonyl-CoA:[acyl-carrier-protein] S-malonyltransferase
   Malonyl-CoA + Acyl-carrier protein <=> CoA + Malonyl-[acyl-carrier protein]  (cytosol)

33. butyryl-[acyl-carrier protein]:malonyl-[acyl-carrier-protein]
   Malonyl-[acyl-carrier protein] + Butyryl-[acp] => CO2 + Acyl-carrier protein + 3-Oxohexanoyl-[acp]  (cytosol)

34. tetradecanoyl-[acyl-carrier-protein] hydrolase
   H2O + Tetradecanoyl-[acp] <=> Acyl-carrier protein + Tetradecanoic acid  (cytosol)

35. hexanoyl-[acyl-carrier protein]:malonyl-[acyl-carrier-protein]
   Malonyl-[acyl-carrier protein] + Hexanoyl-[acp] => CO2 + Acyl-carrier protein + 3-Oxooctanoyl-[acp]  (cytosol)

36. Octanoyl-[acyl-carrier protein]:malonyl-[acyl-carrier-protein]
   Malonyl-[acyl-carrier protein] + Octanoyl-[acp] => CO2 + Acyl-carrier protein + 3-Oxodecanoyl-[acp]  (cytosol)

37. Decanoyl-[acyl-carrier protein]:malonyl-[acyl-carrier-protein]
   Malonyl-[acyl-carrier protein] + Decanoyl-[acp] => CO2 + Acyl-carrier protein + 3-Oxododecanoyl-[acp]  (cytosol)

38. dodecanoyl-[acyl-carrier-protein]:malonyl-[acyl-carrier-protein]
   Malonyl-[acyl-carrier protein] + Dodecanoyl-[acyl-carrier protein] => CO2 + Acyl-carrier protein + 3-Oxotetradecanoyl-[acp]  (cytosol)

39. Tetradecanoyl-[acyl-carrier protein]:malonyl-[acyl-carrier-protein]
   Malonyl-[acyl-carrier protein] + Tetradecanoyl-[acp] => CO2 + Acyl-carrier protein + 3-Oxohexadecanoyl-[acp]  (cytosol)

40. acyl-[acyl-carrier-protein]:malonyl-[acyl-carrier-protein]
   Malonyl-[acyl-carrier protein] + Hexadecanoyl-[acp] => CO2 + Acyl-carrier protein + 3-Oxostearoyl-[acp]  (cytosol)

41. 3-oxoacyl-[acyl-carrier-protein] reductase
   H+ + NADPH + 3-Oxostearoyl-[acp] <=> NADP+ + 3-Hydroxyoctadecanoyl-[acp]  (cytosol)

42. Lyases
   3-Hydroxyoctadecanoyl-[acp] => H2O + (2E)-Octadecenoyl-[acp]  (cytosol)

43. Oxidoreductases
   H+ + NADPH + (2E)-Octadecenoyl-[acp] <=> NADP+ + Octadecanoyl-[acyl-carrier protein]  (cytosol)

44. oleoyl-[acyl-carrier-protein] hydrolase
   H2O + Octadecanoyl-[acyl-carrier protein] => Acyl-carrier protein + Octadecanoic acid  (cytosol)

45. Palmitate:CoA ligase (AMP-forming)
   ATP + CoA + Octadecanoic acid => Diphosphate + AMP + Octadecanoyl-CoA  (cytosol)

46. Oleoyl-[acyl-carrier protein] hydrolase
   H2O + Hexadecanoyl-[acp] => Hexadecanoic acid + Acyl-carrier protein  (cytosol)

47. Palmitate:CoA ligase (AMP-forming)
   ATP + CoA + Hexadecanoic acid => Diphosphate + AMP + Palmitoyl-CoA  (cytosol)

48. Palmitoyl-acp hydrolase
   H2O + Palmitoyl-CoA => CoA + Hexadecanoic acid  (cytosol)

49. Oleoyl-[acyl-carrier protein] hydrolase
   H2O + Hexadecanoyl-[acp] => Acyl-carrier protein + Hexadecanoic acid  (mitochondria)

50. acetyl-CoA:[acyl-carrier-protein] S-acetyltransferase
   Acetyl-CoA + Acyl-carrier protein => CoA + Acetyl-[acyl-carrier protein]  (mitochondria)

51. Acyl-[acyl-carrier-protein]:malonyl-[acyl-carrier-protein]
   Malonyl-[acyl-carrier protein] + Acetyl-[acyl-carrier protein] => CO2 + Acyl-carrier protein + Acetoacetyl-[acp]  (mitochondria)

52. Malonyl-CoA:[acyl-carrier-protein] S-malonyltransferase
   Malonyl-CoA + Acyl-carrier protein <=> CoA + Malonyl-[acyl-carrier protein]  (mitochondria)

53. dodecanoyl-[acyl-carrier-protein]:malonyl-[acyl-carrier-protein]
   Malonyl-[acyl-carrier protein] + Dodecanoyl-[acyl-carrier protein] => CO2 + Acyl-carrier protein + 3-Oxotetradecanoyl-[acp]  (mitochondria)

54. butyryl-[acyl-carrier protein]:malonyl-[acyl-carrier-protein]
   Malonyl-[acyl-carrier protein] + Butyryl-[acp] => CO2 + Acyl-carrier protein + 3-Oxohexanoyl-[acp]  (mitochondria)

55. hexanoyl-[acyl-carrier protein]:malonyl-[acyl-carrier-protein]
   Malonyl-[acyl-carrier protein] + Hexanoyl-[acp] => CO2 + Acyl-carrier protein + 3-Oxooctanoyl-[acp]  (mitochondria)

56. Octanoyl-[acyl-carrier protein]:malonyl-[acyl-carrier-protein]
   Malonyl-[acyl-carrier protein] + Octanoyl-[acp] => CO2 + Acyl-carrier protein + 3-Oxodecanoyl-[acp]  (mitochondria)

57. Decanoyl-[acyl-carrier protein]:malonyl-[acyl-carrier-protein]
   Malonyl-[acyl-carrier protein] + Decanoyl-[acp] => CO2 + Acyl-carrier protein + 3-Oxododecanoyl-[acp]  (mitochondria)

58. Tetradecanoyl-[acyl-carrier protein]:malonyl-[acyl-carrier-protein]
   Malonyl-[acyl-carrier protein] + Tetradecanoyl-[acp] => CO2 + Acyl-carrier protein + 3-Oxohexadecanoyl-[acp]  (mitochondria)

59. acyl-[acyl-carrier-protein]:malonyl-[acyl-carrier-protein]
   Malonyl-[acyl-carrier protein] + Hexadecanoyl-[acp] => CO2 + Acyl-carrier protein + 3-Oxostearoyl-[acp]  (mitochondria)

60. 3-oxoacyl-[acyl-carrier-protein] reductase
   H+ + NADPH + 3-Oxostearoyl-[acp] <=> NADP+ + 3-Hydroxyoctadecanoyl-[acp]  (mitochondria)

61. Lyases
   3-Hydroxyoctadecanoyl-[acp] => H2O + (2E)-Octadecenoyl-[acp]  (mitochondria)

62. Oxidoreductases
   H+ + NADPH + (2E)-Octadecenoyl-[acp] <=> NADP+ + Octadecanoyl-[acyl-carrier protein]  (mitochondria)

63. oleoyl-[acyl-carrier-protein] hydrolase
   H2O + Octadecanoyl-[acyl-carrier protein] => Acyl-carrier protein + Octadecanoic acid  (mitochondria)

64. Dodecanoyl-[acyl-carrier-protein] hydrolase
   H2O + Dodecanoyl-[acyl-carrier protein] => Acyl-carrier protein + Dodecanoic acid  (mitochondria)

65. Tetradecanoyl-[acyl-carrier-protein] hydrolase
   H2O + Tetradecanoyl-[acp] => Acyl-carrier protein + Tetradecanoic acid  (mitochondria)

66. (3R)-3-Hydroxybutanoyl-[acyl-carrier-protein] hydro-lyase
   (3R)-3-Hydroxybutanoyl-[acyl-carrier protein] => H2O + But-2-enoyl-[acyl-carrier protein]  (cytosol)

67. (3R)-3-Hydroxybutanoyl-[acyl-carrier-protein] hydro-lyase
   (R)-3-Hydroxyhexanoyl-[acp] => H2O + trans-Hex-2-enoyl-[acp]  (cytosol)

68. (3R)-3-Hydroxybutanoyl-[acyl-carrier-protein] hydro-lyase
   (3R)-3-Hydroxyoctanoyl-[acyl-carrier protein] => H2O + trans-Oct-2-enoyl-[acp]  (cytosol)

69. (3R)-3-Hydroxybutanoyl-[acyl-carrier-protein] hydro-lyase
   (3R)-3-Hydroxydecanoyl-[acyl-carrier protein] => H2O + trans-Dec-2-enoyl-[acp]  (cytosol)

70. (3R)-3-Hydroxybutanoyl-[acyl-carrier-protein] hydro-lyase
   (R)-3-Hydroxydodecanoyl-[acp] => H2O + trans-Dodec-2-enoyl-[acp]  (cytosol)

71. (3R)-3-Hydroxypalmitoyl-[acyl-carrier-protein] hydro-lyase
   (3R)-3-Hydroxytetradecanoyl-[acyl-carrier protein] => H2O + trans-Tetradec-2-enoyl-[acp]  (cytosol)

72. (3R)-3-Hydroxypalmitoyl-[acyl-carrier-protein] hydro-lyase
   (3R)-3-Hydroxypalmitoyl-[acyl-carrier protein] => H2O + trans-Hexadec-2-enoyl-[acp]  (cytosol)

73. (3R)-3-Hydroxybutanoyl-[acyl-carrier-protein] hydro-lyase
   (3R)-3-Hydroxybutanoyl-[acyl-carrier protein] => H2O + But-2-enoyl-[acyl-carrier protein]  (mitochondria)

74. (3R)-3-Hydroxybutanoyl-[acyl-carrier-protein] hydro-lyase
   (3R)-3-Hydroxybutanoyl-[acyl-carrier protein] => H2O + But-2-enoyl-[acyl-carrier protein]  (mitochondria)

75. (3R)-3-Hydroxypalmitoyl-[acyl-carrier-protein] hydro-lyase
   (3R)-3-Hydroxytetradecanoyl-[acyl-carrier protein] => H2O + trans-Tetradec-2-enoyl-[acp]  (mitochondria)

76. (3R)-3-Hydroxypalmitoyl-[acyl-carrier-protein] hydro-lyase
   (3R)-3-Hydroxytetradecanoyl-[acyl-carrier protein] => H2O + trans-Tetradec-2-enoyl-[acp]  (mitochondria)

77. (3R)-3-Hydroxybutanoyl-[acyl-carrier-protein] hydro-lyase
   (3R)-3-Hydroxybutanoyl-[acyl-carrier protein] => H2O + But-2-enoyl-[acyl-carrier protein]  (mitochondria)

78. (3R)-3-Hydroxybutanoyl-[acyl-carrier-protein] hydro-lyase
   (3R)-3-Hydroxybutanoyl-[acyl-carrier protein] => H2O + But-2-enoyl-[acyl-carrier protein]  (mitochondria)

79. (3R)-3-Hydroxybutanoyl-[acyl-carrier-protein] hydro-lyase
   (R)-3-Hydroxyhexanoyl-[acp] => H2O + trans-Hex-2-enoyl-[acp]  (mitochondria)

80. (3R)-3-Hydroxybutanoyl-[acyl-carrier-protein] hydro-lyase
   (3R)-3-Hydroxyoctanoyl-[acyl-carrier protein] => H2O + trans-Oct-2-enoyl-[acp]  (mitochondria)

81. (3R)-3-Hydroxybutanoyl-[acyl-carrier-protein] hydro-lyase
   (3R)-3-Hydroxydecanoyl-[acyl-carrier protein] => H2O + trans-Dec-2-enoyl-[acp]  (mitochondria)

82. (3R)-3-Hydroxybutanoyl-[acyl-carrier-protein] hydro-lyase
   (R)-3-Hydroxydodecanoyl-[acp] => H2O + trans-Dodec-2-enoyl-[acp]  (mitochondria)

83. (3R)-3-Hydroxypalmitoyl-[acyl-carrier-protein] hydro-lyase
   (3R)-3-Hydroxypalmitoyl-[acyl-carrier protein] => H2O + trans-Hexadec-2-enoyl-[acp]  (mitochondria)